Inositol phosphate metabolism in Corynebacterium matruchotii NCTC10254
Subsystem of AGORA2 Corynebacterium matruchotii NCTC10254, a genome-scale metabolic model of Corynebacterium matruchotii NCTC10254, version 2.01. It holds 3 reactions and 2 genes.

- H2O + 1D-myo-inositol 1-phosphate(2-) -> myo-inositol + phosphate in the cytosol. Myo-Inositol 1-Phosphatase (EC 3.1.3.25), encoded by DR045_RS08985 or DR045_RS05230. Rhea 27673; KEGG R01185; MetaNetX MNXR101570.
- H2O + 1D-myo-inositol 3-phosphate(2-) -> myo-inositol + phosphate in the cytosol. Myo-Inositol 3-Phosphatase (EC 3.1.3.25), encoded by DR045_RS08985 or DR045_RS05230. Rhea 30742; KEGG R01187; MetaNetX MNXR101574.
- H2O + 1D-myo-inositol 4-phosphate(2-) -> myo-inositol + phosphate in the cytosol. Myo-Inositol 4-Phosphatase (EC 3.1.3.25), encoded by DR045_RS05230 or DR045_RS08985. Rhea 30738; KEGG R01186; MetaNetX MNXR101579.